AGORA2 Escherichia coli KTE28: Vitamin B12 metabolism
Organism: Escherichia coli KTE28
21 reactions and 15 genes.

- adenosyl-cobyric acid + 1-Aminopropan-2-ol + ATP -> Adenosyl cobinamide + ADP + H+ + phosphate in the cytosol. adenosylcobinamide-phosphate synthase (EC 6.3.1.10), encoded by 1169347.3.1127.peg.
- Adenosyl cobinamide + ATP -> Adenosyl cobinamide phosphate + ADP + H+ in the cytosol. Adenosyl cobinamide kinase (EC 2.7.1.156), encoded by WEO_RS12380 or (WP_001526581.1 or WEO_RS22650).
- Adenosyl cobinamide phosphate + GTP + H+ -> Adenosine-GDP-cobinamide + Diphosphate in the cytosol. Adenosyl cobinamide phosphate guanyltransferase (EC 2.7.1.156), encoded by 1169347.3.2322_35.peg.
- Adenosine-GDP-cobinamide + N1-(alpha-D-ribosyl)-5,6-dimethylbenzimidazole -> Adenosylcobalamin + GMP + H+ in the cytosol. Adenosylcobalamin 5-phosphate synthase (EC 3.1.3.73), encoded by 1169347.3.2321_37.peg.
- ATP + Cob(I)alamin + H+ <-> Adenosylcobalamin + triphosphate(5-) in the cytosol. cob(I)alamin adenosyltransferase (EC 2.5.1.17), no gene assigned.
- ATP + Cobinamide + H+ <-> Adenosyl cobinamide + triphosphate(5-) in the cytosol. Cobinamide adenyltransferase (EC 2.5.1.17), encoded by WEO_RS16725.
- Adenosyl cobinamide + GTP -> Adenosyl cobinamide phosphate + GDP + H+ in the cytosol. Adenosyl cobinamide kinase (GTP) (EC 2.7.1.156), encoded by WEO_RS12380 or (WP_001526581.1 or WEO_RS22650).
- adenosyl-cobyric acid + D-1-Aminopropan-2-ol O-phosphate + ATP -> Adenosyl cobinamide phosphate + ADP + H+ + phosphate in the cytosol. adenosylcobinamide-phosphate synthase (EC 6.3.1.10), encoded by 1169347.3.1127.peg.
- 2 Cob(I)alamin + H+ + NAD+ <-> 2 Cob(II)alamin + NADH in the cytosol. NADH cobIIalamin oxidoreductase (EC 1.16.1.4), encoded by WEO_RS12285.
- S-Adenosyl-L-methionine + cobalt-precorrin 4 -> S-Adenosyl-L-homocysteine + cobalt-precorrin 5 + H+ in the cytosol. precorrin-4 C11-methyltransferase (EC 2.1.1.133), no gene assigned.
- S-Adenosyl-L-methionine + Precorrin 1 <-> S-Adenosyl-L-homocysteine + dihydrosirohydrochlorin in the cytosol. S adenosyl L methionine precorrin 1 C methyltransferase, encoded by WEO_RS05475.
- S-Adenosyl-L-methionine + Uroporphyrinogen III <-> S-Adenosyl-L-homocysteine + H+ + Precorrin 1 in the cytosol. S adenosyl L methionine uroporphyrinogen III C methyltransferase, encoded by WEO_RS05475.
- dihydrosirohydrochlorin + NAD+ -> H+ + NADH + sirohydrochlorin in the cytosol. sirohydrochlorin dehydrogenase (NAD) (EC 1.3.1.76, 2.1.1.107), encoded by 1169347.3.3761_1_2.peg or 1169347.3.3761_1_2.peg.
- Fe2+ + sirohydrochlorin -> 3 H+ + Siroheme in the cytosol. sirohydrochlorin ferrochelatase (EC 2.1.1.107, 1.3.1.76, 4.99.1.4), encoded by WEO_RS05475.
- S-Adenosyl-L-methionine + cobalt-precorrin 5 + H2O -> Acetaldehyde + S-Adenosyl-L-homocysteine + cobalt-precorrin 6 + H+ in the cytosol. precorrin-5 C1-methyltransferase (EC 2.1.1.-), no gene assigned.
- 2 S-Adenosyl-L-methionine + Coproporphyrinogen III -> 2 CO2 + 2 5-Deoxyadenosine + 2 L-methionine + Protoporphyrinogen IX in the cytosol. Oxygen Independent coproporphyrinogen-III oxidase (EC 1.3.99.22), encoded by WEO_RS02885.
- 3 Fumarate + Protoporphyrinogen IX -> Protoporphyrin + 3 Succinate in the cytosol. protoporphyrinogen oxidase (anaerobic) (EC 1.3.3.4), encoded by WEO_RS02965.
- 2 Cob(II)yrinate a,c diamide + NADH -> 2 Cob(I)yrinate a,c diamide + H+ + NAD+ in the cytosol. cob(II)yrinic acid a,c-diamide reductase (EC 1.16.8.1), no gene assigned.
- ATP + Cob(I)yrinate a,c diamide + H+ -> Adenosyl cobyrinate diamide + triphosphate(5-) in the cytosol. cob(I)yrinic acid a,c-diamide adenosyltransferase (EC 2.5.1.17), encoded by 1169347.3.1368_29.peg or 1169347.3.2338_30.peg.
- ATP + L-threonine -> ADP + H+ + L-Threonine O-3-phosphate in the cytosol. L threonine kinase (EC 2.7.1.177), no gene assigned.
- N1-(5-Phospho-alpha-D-ribosyl)-5,6-dimethylbenzimidazole + H2O -> phosphate + N1-(alpha-D-ribosyl)-5,6-dimethylbenzimidazole in the cytosol. alpha-ribazole 5-phosphate phosphatase (EC 3.1.3.-), encoded by WEO_RS20050.